# Ubiquinone and other terpenoid-quinone biosynthesis - Marivivens sp. LCG002
KEGG pathway malc00130
Organism: Marivivens sp. LCG002 (Prokaryotes > Bacteria > Alphaproteobacteria > Marivivens)
Genes are placed on KEGG's reference pathway by orthology. The organism may not use every step.
Class: Metabolism > Metabolism of cofactors and vitamins

[Ubiquinone biosynthesis, prokaryotes, chorismate (+ polyprenyl-PP) => ubiquinol (module M00117, partly present)]
Step 1: Chorismate <=> 4-Hydroxybenzoate. Reaction R01302. No gene is listed for this step.
Step 2: 4-Hydroxybenzoate + all-trans-Polyprenyl diphosphate => 4-Hydroxy-3-polyprenylbenzoate. all-trans-Polyprenyl diphosphate + 4-Hydroxybenzoate <=> 4-Hydroxy-3-polyprenylbenzoate + Diphosphate (R05000, EC 2.5.1.39). Catalysed by 4-hydroxybenzoate polyprenyltransferase: ubiA (QQG91_12890).
Step 3: 4-Hydroxy-3-polyprenylbenzoate => 2-Polyprenylphenol. Reaction R04985. No gene is listed for this step.
Step 4: 2-Polyprenylphenol => 2-Polyprenyl-6-hydroxyphenol. Reaction R08768. No gene is listed for this step.
Step 5: 2-Polyprenyl-6-hydroxyphenol => 2-Polyprenyl-6-methoxyphenol. 2-Polyprenyl-6-hydroxyphenol + S-Adenosyl-L-methionine <=> 2-Polyprenyl-6-methoxyphenol + S-Adenosyl-L-homocysteine (R08769, EC 2.1.1.222). Catalysed by 2-polyprenyl-6-hydroxyphenyl methylase / 3-demethylubiquinone-9 3-methyltransferase: ubiG (QQG91_14010).
Step 6: 2-Polyprenyl-6-methoxyphenol => 2-Methoxy-6-all-trans-polyprenyl-1,4-benzoquinol. 2-Polyprenyl-6-methoxyphenol + Oxygen <=> 2-Methoxy-6-all-trans-polyprenyl-1,4-benzoquinol + H2O (R12658, EC 1.14.13.-). Catalysed by 2-octaprenyl-6-methoxyphenol hydroxylase: QQG91_09355, QQG91_13405.
Step 7: 2-Methoxy-6-all-trans-polyprenyl-1,4-benzoquinol => 5-Methoxy-2-methyl-3-(all-trans-polyprenyl)benzene-1,4-diol. S-Adenosyl-L-methionine + 2-Methoxy-6-all-trans-polyprenyl-1,4-benzoquinol <=> S-Adenosyl-L-homocysteine + 5-Methoxy-2-methyl-3-(all-trans-polyprenyl)benzene-1,4-diol (R09737, EC 2.1.1.201). Catalysed by demethylmenaquinone methyltransferase / 2-methoxy-6-polyprenyl-1,4-benzoquinol methylase: ubiE (QQG91_14495).
Step 8: 5-Methoxy-2-methyl-3-(all-trans-polyprenyl)benzene-1,4-diol => 3-Demethylubiquinol. Reaction R12067. No gene is listed for this step.
Step 9: 3-Demethylubiquinol => Ubiquinol. S-Adenosyl-L-methionine + 3-Demethylubiquinol <=> S-Adenosyl-L-homocysteine + Ubiquinol (R12657, EC 2.1.1.64). Catalysed by 2-polyprenyl-6-hydroxyphenyl methylase / 3-demethylubiquinone-9 3-methyltransferase: ubiG.

[Further reactions]
Demethylmenaquinol => Menaquinol. Demethylmenaquinol + S-Adenosyl-L-methionine <=> Menaquinol + S-Adenosyl-L-homocysteine (R09736, EC 2.1.1.163). Catalysed by demethylmenaquinone methyltransferase / 2-methoxy-6-polyprenyl-1,4-benzoquinol methylase: ubiE.
Phylloquinone => Phylloquinol. Phylloquinone + NADH + H+ <=> Phylloquinol + NAD+ (R03816, EC 1.6.5.2). Catalysed by NAD(P)H dehydrogenase (quinone): QQG91_02450; NAD(P)H dehydrogenase (quinone): QQG91_09140.
Menaquinone => Menaquinol. Menaquinone + H+ + NADH <=> Menaquinol + NAD+ (R02964, EC 1.6.5.2). Catalysed by NAD(P)H dehydrogenase (quinone): QQG91_02450; NAD(P)H dehydrogenase (quinone): QQG91_09140.
4-Hydroxybenzoyl-CoA => 4-Hydroxybenzoate. 4-Hydroxybenzoyl-CoA + H2O <=> 4-Hydroxybenzoate + CoA (R01301, EC 3.1.2.23). Catalysed by 4-hydroxybenzoyl-CoA thioesterase: QQG91_02055.
2-Polyprenyl-6-methoxyphenol + Oxygen <=> 2-Polyprenyl-6-methoxy-1,4-benzoquinone + H2O (R08773, EC 1.14.13.-). Catalysed by 2-octaprenyl-6-methoxyphenol hydroxylase: QQG91_09355, QQG91_13405.
2-Polyprenyl-6-methoxy-1,4-benzoquinone + S-Adenosyl-L-methionine <=> 2-Polyprenyl-3-methyl-6-methoxy-1,4-benzoquinone + S-Adenosyl-L-homocysteine (R08774). Catalysed by demethylmenaquinone methyltransferase / 2-methoxy-6-polyprenyl-1,4-benzoquinol methylase: ubiE.
